Quinone biosynthesis in Saccharomyces cerevisiae S288C
Subsystem of iFF708 (Sophlechim/Modelagem-in-silico-de-plataformas-microbianas-em-escala-gen-mica), a genome-scale metabolic model of Saccharomyces cerevisiae S288C. It holds 14 reactions and 12 genes.

reaction | equation | compartment | EC | gene rule | PMID
U108_: 2-octaprenyl-6-methoxyphenol hydroxylase | 2-nonaprenyl-6-methoxyphenol_C52H80O2 + oxygen -> 2-nonaprenyl-6-methoxy-1,4-benzoquinone | mitochondrion | 1.14.13.- | - | -
COQ5: Ubiquinone biosynthesis methyltransferase COQ5, mitochondrial | 2-nonaprenyl-6-methoxy-1,4-benzoquinone + S-adenosyl-L-methionine_C15H22N6O5S -> 2-nonaprenyl-3-methyl-6-methoxy-1,4-benzoquinone + S-adenosyl-L-homocysteine_C14H20N6O5S | mitochondrion | 2.1.1.- | COQ5 | -
COQ6: Ubiquinone biosynthesis monooxygenase COQ6 | 2-nonaprenyl-3-methyl-6-methoxy-1,4-benzoquinone + oxygen -> 3-demethylubiquinone-9_C53H80O4 | mitochondrion | 1.14.13.- | COQ6 | -
COQ3: Hexaprenyldihydroxybenzoate methyltransferase, mitochondrial | S-adenosyl-L-methionine_C15H22N6O5S + 3-demethylubiquinone-9_C53H80O4 -> S-adenosyl-L-homocysteine_C14H20N6O5S + ubiquinols_C14H20O4 | mitochondrion | 2.1.1.114 | COQ3 | -
TRP2_2: Anthranilate synthase component 1 | chorismate_C10H10O6 -> 4-hydroxybenzoate_C7H6O3 + pyruvate_C3H4O3 | cytosol | 4.1.3.27 | TRP2 | -
BET2: Geranylgeranyl transferase type-2 subunit beta | 4-hydroxybenzoate_C7H6O3 + all-trans-nonaprenyl diphosphate_C45H76O7P2 -> 3-nonaprenyl-4-hydroxybenzoate_C52H78O3 + diphosphate_H4O7P2 | cytosol | 2.5.1.60 | BET2 | -
PAD1: Phenylacrylic acid decarboxylase | 3-nonaprenyl-4-hydroxybenzoate_C52H78O3 -> 2-nonaprenylphenol + CO2_CO2 | cytosol | 4.1.1.- | PAD1 | -
U107_: 2-octaprenylphenol hydroxylase | 2-nonaprenylphenol + oxygen -> 2-nonaprenyl-6-hydroxyphenol | cytosol | 1.13.14.- | - | -
COX10: Protoheme IX farnesyltransferase, mitochondrial | 4-hydroxybenzoate_C7H6O3 + all-trans-nonaprenyl diphosphate_C45H76O7P2 -> 3-nonaprenyl-4-hydroxybenzoate_C52H78O3 + diphosphate_H4O7P2 | cytosol | 2.5.1.- | COX10 | -
COQ2: Para-hydroxybenzoate--polyprenyltransferase, mitochondrial | 4-hydroxybenzoate_C7H6O3 + all-trans-nonaprenyl diphosphate_C45H76O7P2 -> 3-nonaprenyl-4-hydroxybenzoate_C52H78O3 + diphosphate_H4O7P2 | cytosol | 2.5.1.- | COQ2 | -
COQ1: Hexaprenyl pyrophosphate synthetase, mitochondrial | 4-hydroxybenzoate_C7H6O3 + all-trans-nonaprenyl diphosphate_C45H76O7P2 -> 3-nonaprenyl-4-hydroxybenzoate_C52H78O3 + diphosphate_H4O7P2 | cytosol | 2.5.1.- | COQ1 | -
SRT1: Cis-prenyltransferase | 4-hydroxybenzoate_C7H6O3 + all-trans-nonaprenyl diphosphate_C45H76O7P2 -> 3-nonaprenyl-4-hydroxybenzoate_C52H78O3 + diphosphate_H4O7P2 | cytosol | 2.5.1.- | SRT1 | -
RER2: Dehydrodolichyl diphosphate synthetase | 4-hydroxybenzoate_C7H6O3 + all-trans-nonaprenyl diphosphate_C45H76O7P2 -> 3-nonaprenyl-4-hydroxybenzoate_C52H78O3 + diphosphate_H4O7P2 | cytosol | 2.5.1.- | RER2 | -
RAM1: Protein farnesyltransferase subunit beta | 4-hydroxybenzoate_C7H6O3 + all-trans-nonaprenyl diphosphate_C45H76O7P2 -> 3-nonaprenyl-4-hydroxybenzoate_C52H78O3 + diphosphate_H4O7P2 | cytosol | 2.5.1.58 | RAM1 | -

Genes: BET2, COX10, COQ6, COQ5, COQ3, COQ2, COQ1, PAD1, SRT1, RER2, RAM1, TRP2